AGORA2 Cutibacterium acnes HL086PA1: Glyoxylate and dicarboxylate metabolism
Organism: Cutibacterium acnes HL086PA1
6 reactions and 5 genes.

1. 2-Hydroxy-3-oxoadipate glyoxylate-lyase (carboxylating) (2H3OGL)
   2-Hydroxy-3-oxoadipate + CO2 ⇌ 2-Oxoglutarate + glyoxylate + H+  (cytosol)
   Genes: HMPREF9591_RS03915

2. Glyoxylate Oxidase (GLXO1)
   glyoxylate + H2O + NAD+ → 2 H+ + NADH + oxalate(2-)  (cytosol)
   Genes: WP_002516030.1

3. Glycerate Kinase (GLYCK2), EC 2.7.1.165, 2.7.1.31
   ATP + D-glycerate → D-Glycerate 2-phosphate + ADP + H+  (cytosol)
   Genes: HMPREF9591_RS02335 or WP_002524933.1

4. Ketohexokinase (D-Xylulose) (KHK2), EC 2.7.1.5
   ATP + D-xylulose → ADP + H+ + D-Xylulose 1-phosphate  (cytosol)

5. D-Fructose 1-Phosphate D-Glyceraldehyde-3-Phosphate-Lyase (FBA4), EC 4.1.2.19
   D-Xylulose 1-phosphate ⇌ Dihydroxyacetone phosphate + glycolaldehyde  (cytosol)

6. Phosphoglycolate Phosphatase (PGLYCP), EC 3.1.3.18
   2-phosphonatoglycolate(3-) + H2O → glycolate + phosphate  (cytosol)
   Genes: HMPREF9591_RS08215